One subsystem of Borrelia burgdorferi B31 (ModelSEED/ProjectNotebooks), a genome-scale metabolic model of Borreliella burgdorferi B31: 6 reactions and 3 genes.
The model file names no subsystems; reactions are grouped by the subsystem or pathway that their identifiers have in BiGG, VMH, KEGG or MetaCyc, so a group may be only a fragment of its pathway.

1. ATP:pyridoxal 5'-phosphotransferase, EC 2.7.1.35
   PM + ATP <-> Pyridoxamine phosphate + ADP  (cytosol)
   Genes: peg_1152

2. rxn05116
   H+ + 2-Amino-3-oxo-4-phosphonooxybutyrate -> 3-Amino-2-oxopropyl phosphate + CO2  (cytosol)
   Genes: none (spontaneous)

3. rxn05144
   Glyceraldehyde3-phosphate + D-Ribulose5-phosphate + L-Glutamine -> Phosphate + Pyridoxal phosphate + 2 H+ + L-Glutamate + 3 H2O  (cytosol)
   Genes: GAP

4. ATP:pyridoxal 5'-phosphotransferase, EC 2.7.1.35
   ATP + Pyridoxal <-> Pyridoxal phosphate + ADP  (cytosol)
   Genes: peg_1152

5. D-erythrose 4-phosphate:NAD+ oxidoreductase, EC 1.2.1.72
   D-Erythrose4-phosphate + H2O + NAD <-> NADH + 4-Phosphoerythronate + 2 H+  (cytosol)
   Genes: peg_441

6. ATP:pyridoxal 5'-phosphotransferase, EC 2.7.1.-, 2.7.1.35
   ATP + Pyridoxol <-> ADP + Pyridoxine phosphate  (cytosol)
   Genes: peg_1152

Subsystem: Vitamin B6 metabolism